AGORA2 Ruminococcaceae nov ERR2221149, a genome-scale metabolic model of Ruminococcaceae nov ERR2221149: subsystems with one or two reactions

- L-arabinitol + NADP+ ⇌ L-arabinose + H+ + NADPH in the cytosol. L-arabinitol:NADP oxidoreductase (EC 1.1.1.21), encoded by ERR2221149.contigs.RAST.CDS.538.
- L-Ribulose 5-phosphate ⇌ D-xylulose 5-phosphate(2-) in the cytosol. L-ribulose-phosphate 4-epimerase (EC 5.1.3.4), encoded by ERR2221149.contigs.RAST.CDS.1393.
Subsystem: Pentose and glucuronate interconversions

- L-cysteinylglycine + H2O → L-cysteine + Glycine in the cytosol. Alanyl Aminopeptidase (Cys-Gly) (EC 3.4.11.1, 3.4.11.2, 3.4.11.23, 3.4.13.-, 3.4.13.18), encoded by ERR2221149.contigs.RAST.CDS.1990 or (ERR2221149.contigs.RAST.CDS.2537 or ERR2221149.contigs.RAST.CDS.631) or ERR2221149.contigs.RAST.CDS.2549.
- L-cysteinylglycine + L-glutamate → Reduced glutathione + H2O in the cytosol. Gamma-glutamyltransferase (EC 2.3.2.2), no gene assigned.
Subsystem: Glutathione metabolism

- Holocarboxylase (biotin covalent bound to Lys residue of apoC) + ATP + Bicarbonate → ADP + Carboxybiotin-carboxyl-carrier protein + H+ + phosphate in the cytosol. biotin-carboxyl-carrier-protein:carbon-dioxide ligase (ADP-forming), encoded by ERR2221149.contigs.RAST.CDS.893 and ERR2221149.contigs.RAST.CDS.1547 and unknown gene and ERR2221149.contigs.RAST.CDS.1545.
Subsystem: Biotin metabolism

- 2-Carboxy-2,5-dihydro-5-oxofuran-2-acetate + H+ → 5-Oxo-4,5-dihydrofuran-2-acetate + CO2 in the cytosol. 4-carboxymuconolactone decarboxylase (EC 4.1.1.44), encoded by ERR2221149.contigs.RAST.CDS.914 or ERR2221149.contigs.RAST.CDS.1687.
Subsystem: Benzoate degradation

- Coproporphyrinogen III + 2 H+ + O2 → 2 CO2 + 2 H2O + Protoporphyrinogen IX in the cytosol. Coproporphyrinogen Oxidase (O2 Required) (EC 1.3.3.3), encoded by ERR2221149.contigs.RAST.CDS.594.
Subsystem: Heme synthesis

- dTTP + D-Glucose 1-phosphate + H+ → dTDP-glucose(2-) + Diphosphate in the cytosol. Glucose-1-Phosphate Thymidylyltransferase (EC 2.7.7.24), encoded by ERR2221149.contigs.RAST.CDS.1047.
- dTDP-glucose(2-) → dTDP-4-dehydro-6-deoxy-alpha-D-glucose(2-) + H2O in the cytosol. DTDPglucose 4, 6-Dehydratase (EC 4.2.1.46), encoded by ERR2221149.contigs.RAST.CDS.1049.
Subsystem: Nucleotide sugar metabolism

- ATP + L-glutamate + tRNA (Glu) → AMP + L-Glutamyl-tRNA(Glu) + Diphosphate in the cytosol. Glutamyl-tRNA synthetase (EC 6.1.1.17), encoded by ERR2221149.contigs.RAST.CDS.1044.
Subsystem: tRNA Charging

- Isopentenyl diphosphate ⇌ Dimethylallyl diphosphate in the cytosol. Isopentenyl-Diphosphate D-Isomerase (EC 5.3.3.2), no gene assigned.
Subsystem: Squalene and cholesterol synthesis

- H+ + Oxaloacetate → CO2 + Pyruvate in the cytosol. Oxaloacetate Decarboxylase (EC 1.1.1.38, 1.1.1.40, 4.1.1.-, 4.1.1.3), encoded by ERR2221149.contigs.RAST.CDS.2092 or ERR2221149.contigs.RAST.CDS.2100.
- ATP + D-glycerate → 3-Phospho-D-glycerate + ADP + H+ in the cytosol. ATP:(R)-Glycerate 3-Phosphotransferase Ec:2.7.1.31, encoded by ERR2221149.contigs.RAST.CDS.2055.
Subsystem: Unassigned

- 2-phosphonatoglycolate(3-) + H2O → glycolate + phosphate in the cytosol. Phosphoglycolate Phosphatase (EC 3.1.3.18), encoded by ERR2221149.contigs.RAST.CDS.81 or ERR2221149.contigs.RAST.CDS.2095 or ERR2221149.contigs.RAST.CDS.175.
- L-tartrate → H2O + Oxaloacetate in the cytosol. L(+)-tartrate dehydratase (EC 4.2.1.32), encoded by ERR2221149.contigs.RAST.CDS.514 or ERR2221149.contigs.RAST.CDS.1124.
Subsystem: Glyoxylate and dicarboxylate metabolism

- H2O + Diphosphate → H+ + 2 phosphate in the cytosol. Inorganic Diphosphatase (EC 3.6.1.1), encoded by ERR2221149.contigs.RAST.CDS.2466.
Subsystem: Oxidative phosphorylation

- 2 H+ + 2 superoxide → Hydrogen peroxide + O2 in the cytosol. Superoxide Dismutase (EC 1.15.1.1), encoded by ERR2221149.contigs.RAST.CDS.2594.
- Hydrogen peroxide + Reduced thioredoxin → 2 H2O + Oxidized thioredoxin in the cytosol. hydrogen peroxide reductase (thioredoxin) (EC 1.11.1.7), encoded by ERR2221149.contigs.RAST.CDS.2436.
Subsystem: ROS detoxification

- dTDP-4-dehydro-6-deoxy-L-mannose(2-) + H+ + NADPH ⇌ dTDP-L-rhamnose + NADP+ in the cytosol. dTDP-4-dehydrorhamnose reductase, reversible (EC 1.1.1.133), encoded by ERR2221149.contigs.RAST.CDS.1048.
Subsystem: Lipopolysaccharide biosynthesis

- H+ + NADPH + Oxidized thioredoxin ⇌ NADP+ + Reduced thioredoxin in the cytosol. Thioredoxin reductase (EC 1.8.1.9), encoded by ERR2221149.contigs.RAST.CDS.425 or ERR2221149.contigs.RAST.CDS.782 or ERR2221149.contigs.RAST.CDS.1339.
Subsystem: Sulfur metabolism

- 2-Oxoglutarate + L-tyrosine ⇌ 3-(4-hydroxyphenyl)pyruvate + L-glutamate in the cytosol. Tyrosine Transaminase (EC 2.6.1.1, 2.6.1.5, 2.6.1.57, 2.6.1.9), encoded by (ERR2221149.contigs.RAST.CDS.1848 or ERR2221149.contigs.RAST.CDS.659 or ERR2221149.contigs.RAST.CDS.2426) or (unknown gene and ERR2221149.contigs.RAST.CDS.1899).
Subsystem: Tyrosine metabolism